Pentose phosphate pathway in Staphylococcus aureus M0565
Subsystem of AGORA2 Staphylococcus aureus M0565, a genome-scale metabolic model of Staphylococcus aureus M0565, version 2.01. It holds 20 reactions and 19 genes.

reaction | equation | compartment | EC | gene rule | PMID
DRBK: Deoxyribokinase | ATP + 2-deoxy-D-ribose -> 2-deoxy-D-ribose 5-phosphate(2-) + ADP + H+ | cytosol | 2.7.1.15 | U1W_RS05165 | -
DRPAr: 2-Deoxy-D-ribose-5-phosphate acetaldehyde-lyase | 2-deoxy-D-ribose 5-phosphate(2-) <-> Acetaldehyde + Glyceraldehyde 3-phosphate | cytosol | 4.1.2.4 | U1W_RS14435 or U1W_RS04520 | -
TALA: Transaldolase | Glyceraldehyde 3-phosphate + Sedoheptulose 7-phosphate <-> D-Erythrose 4-phosphate + D-Fructose 6-phosphate | cytosol | 2.2.1.2 | 1158687.3.1673_41.peg | -
FBA3: Sedoheptulose 1,7-bisphosphate D-glyceraldehyde-3-phosphate-lyase | Sedoheptulose 1,7-bisphosphate <-> Dihydroxyacetone phosphate + D-Erythrose 4-phosphate | cytosol | 4.1.2.13 | U1W_RS14375 or U1W_RS16730 | -
TKT2: Transketolase | D-Erythrose 4-phosphate + D-xylulose 5-phosphate(2-) <-> D-Fructose 6-phosphate + Glyceraldehyde 3-phosphate | cytosol | 2.2.1.1 | 1158687.3.1233_42.peg | -
TKT1: Transketolase | alpha-D-Ribose 5-phosphate + D-xylulose 5-phosphate(2-) <-> Glyceraldehyde 3-phosphate + Sedoheptulose 7-phosphate | cytosol | 2.2.1.1 | 1158687.3.1233_42.peg | -
PFK_3: ATPSedoheptulose 7-phosphate 1-phosphotransferase | ATP + Sedoheptulose 7-phosphate -> ADP + H+ + Sedoheptulose 1,7-bisphosphate | cytosol | 2.7.1.11 | U1W_RS11985 | -
r0570: 2-Deoxy-D-Ribose 1-Phosphate 1, 5-Phosphomutase Ec:5.4.2.7 | 2-Deoxy-D-ribose 1-phosphate <-> 2-deoxy-D-ribose 5-phosphate(2-) | cytosol | 5.4.2.7 | U1W_RS04525 | -
G6PDH2: glucose 6-phosphate dehydrogenase | D-Glucose 6-phosphate + NADP+ -> 6-phospho-D-glucono-1,5-lactone + H+ + NADPH | cytosol | - | U1W_RS11035 | -
PGL: 6-Phosphogluconolactonase | 6-phospho-D-glucono-1,5-lactone + H2O -> 6-Phospho-D-gluconate + H+ | cytosol | 3.1.1.31 | 1158687.3.1855_32.peg | -
GND: Phosphogluconate Dehydrogenase | 6-Phospho-D-gluconate + NADP+ -> CO2 + NADPH + D-ribulose 5-phosphate(2-) | cytosol | 1.1.1.351, 1.1.1.44 | 1158687.3.1402_18.peg | -
RPE: Ribulose 5-Phosphate 3-Epimerase | D-ribulose 5-phosphate(2-) <-> D-xylulose 5-phosphate(2-) | cytosol | 5.1.3.1 | U1W_RS09640 | -
RPI: Ribose-5-Phosphate Isomerase | alpha-D-Ribose 5-phosphate <-> D-ribulose 5-phosphate(2-) | cytosol | 5.3.1.6 | U1W_RS15410 | -
GNK: gluconokinase | ATP + D-gluconate -> 6-Phospho-D-gluconate + ADP + H+ | cytosol | 2.7.1.12 | U1W_RS16230 | -
PPM: Phosphopentomutase | alpha-D-Ribose 1-phosphate <-> alpha-D-Ribose 5-phosphate | cytosol | 5.4.2.-, 5.4.2.2, 5.4.2.7 | U1W_RS04525 | -
PRPPS: Phosphoribosylpyrophosphate Synthetase | ATP + alpha-D-Ribose 5-phosphate <-> AMP + H+ + 5-Phospho-alpha-D-ribose 1-diphosphate | cytosol | 2.7.6.1 | U1W_RS06170 | -
RBK: Ribokinase | ATP + D-ribose -> ADP + H+ + alpha-D-Ribose 5-phosphate | cytosol | 2.7.1.15 | U1W_RS05165 | -
RBK_D: D-Ribulokinase | ATP + D-ribulose -> ADP + H+ + D-ribulose 5-phosphate(2-) | cytosol | 2.7.1.47 | U1W_RS06495 | -
RBK_L1: L-ribulokinase (L-ribulose) | ATP + L-Ribulose -> ADP + H+ + L-Ribulose 5-phosphate | cytosol | 2.7.1.16 | U1W_RS06495 | -
XYLTD_Dr: Xylitol Dehydrogenase (D-Xyulose-Forming) | NAD+ + xylitol <-> H+ + NADH + D-xylulose | cytosol | 1.1.1.9 | U1W_RS05105 or U1W_RS05085 | -